536232.3 (emmamglass/PATHGENN): Biosynthesis of 12-, 14- and 16-membered macrolides
Organism: Clostridium botulinum A2 str. Kyoto
16 reactions and 1 gene.
The model file names no subsystems; reactions are grouped by the subsystem or pathway that their identifiers have in BiGG, VMH, KEGG or MetaCyc, so a group may be only a fragment of its pathway.
Identifiers like sma:SAVERM_945 are KEGG genes, often of other species, which seem to stand in for this genome's matching genes.

- dTDP-L-oleandrose + Avermectin A1b aglycone <-> Avermectin A1b monosaccharide + dTDP in the cytosol. rxn04359 (EC 2.4.1.-), encoded by sma:SAVERM_945.
- dTDP-L-oleandrose + Avermectin A1b monosaccharide <-> Avermectin A1b + dTDP in the cytosol. rxn04360 (EC 2.4.1.-), encoded by sma:SAVERM_945.
- Avermectin B1b aglycone + dTDP-L-oleandrose <-> Avermectin B1b monosaccharide + dTDP in the cytosol. rxn04357 (EC 2.4.1.-), encoded by sma:SAVERM_945.
- Avermectin A1a aglycone + dTDP-L-oleandrose <-> Avermectin A1a monosaccharide + dTDP in the cytosol. rxn04351 (EC 2.4.1.-), encoded by sma:SAVERM_945.
- Avermectin A2a aglycone + dTDP-L-oleandrose <-> Avermectin A2a monosaccharide + dTDP in the cytosol. rxn04347 (EC 2.4.1.-), encoded by sma:SAVERM_945.
- Avermectin B1a monosaccharide + dTDP-L-oleandrose <-> Avermectin B1a + dTDP in the cytosol. rxn04350 (EC 2.4.1.-), encoded by sma:SAVERM_945.
- Avermectin B2a monosaccharide + dTDP-L-oleandrose <-> Avermectin B2a + dTDP in the cytosol. rxn04346 (EC 2.4.1.-), encoded by sma:SAVERM_945.
- dTDP-L-oleandrose + Avermectin A1a monosaccharide <-> Avermectin A1a + dTDP in the cytosol. rxn04352 (EC 2.4.1.-), encoded by sma:SAVERM_945.
- Avermectin B2b monosaccharide + dTDP-L-oleandrose <-> Avermectin B2b + dTDP in the cytosol. rxn04354 (EC 2.4.1.-), encoded by sma:SAVERM_945.
- Avermectin A2b monosaccharide + dTDP-L-oleandrose <-> Avermectin A2b + dTDP in the cytosol. rxn04356 (EC 2.4.1.-), encoded by sma:SAVERM_945.
- Avermectin B1a aglycone + dTDP-L-oleandrose <-> Avermectin B1a monosaccharide + dTDP in the cytosol. rxn04349 (EC 2.4.1.-), encoded by sma:SAVERM_945.
- Avermectin B2a aglycone + dTDP-L-oleandrose <-> Avermectin B2a monosaccharide + dTDP in the cytosol. rxn04345 (EC 2.4.1.-), encoded by sma:SAVERM_945.
- dTDP-L-oleandrose + Avermectin B1b monosaccharide <-> Avermectin B1b + dTDP in the cytosol. rxn04358 (EC 2.4.1.-), encoded by sma:SAVERM_945.
- Avermectin A2b aglycone + dTDP-L-oleandrose <-> Avermectin A2b monosaccharide + dTDP in the cytosol. rxn04355 (EC 2.4.1.-), encoded by sma:SAVERM_945.
- dTDP-L-oleandrose + Avermectin A2a monosaccharide <-> Avermectin A2a + dTDP in the cytosol. rxn04348 (EC 2.4.1.-), encoded by sma:SAVERM_945.
- Avermectin B2b aglycone + dTDP-L-oleandrose <-> Avermectin B2b monosaccharide + dTDP in the cytosol. rxn04353 (EC 2.4.1.-), encoded by sma:SAVERM_945.